One subsystem of 272563.120.PATRIC.KEGGprot.bhi (csbl/cdifficile_diet_interactions), a genome-scale metabolic model of an organism or community that the file does not name: 39 reactions and 45 genes.
The model file names no subsystems; reactions are grouped by the subsystem or pathway that their identifiers have in BiGG, VMH, KEGG or MetaCyc, so a group may be only a fragment of its pathway.
Identifiers like cdf:CD630_34310 are KEGG genes, often of other species, which seem to stand in for this genome's matching genes.

1. threonine-phosphate synthase, EC 2.7.1.-, 2.7.1.177
   ATP + L-Threonine <-> L-Threonine phosphate + ADP + H+  (cytosol)
   Genes: cdf:CD630_34310

2. L-threonine-O-3-phosphate carboxy-lyase, EC 4.1.1.81
   L-Threonine phosphate + H+ -> (R)-1-Aminopropan-2-yl phosphate + CO2  (cytosol)
   Genes: cdf:CD630_34320 or cdf:CD630_26920

3. Adenosylcobinamide-Phosphate Synthase, EC 6.3.1.10
   Adenosylcobyric acid + ATP + (R)-1-Aminopropan-2-yl phosphate <-> ADP + Phosphate + H+ + Adenosyl cobinamide phosphate  (cytosol)
   Genes: cdf:CD630_34330 or thv:ADU37_CDS17790

4. rxn04413, EC 2.7.1.156
   Adenosyl cobinamide + GTP <-> Adenosyl cobinamide phosphate + GDP + H+  (cytosol)
   Genes: cdf:CD630_34380

5. Adenosyl cobinamide phosphate guanyltransferase, EC 2.7.7.62
   GTP + Adenosyl cobinamide phosphate <-> Adenosylcobinamide-GDP + PPi  (cytosol)
   Genes: cdf:CD630_34380

6. Cobs, EC 2.7.8.26
   alpha-Ribazole + Adenosylcobinamide-GDP <-> GMP + Calomide + H+  (cytosol)
   Genes: cdf:CD630_34370

7. Atp:Cob(I)Alamin Co-Beta-Adenosyltransferase, EC 2.5.1.17
   Cbl + ATP <-> Triphosphate + Calomide  (cytosol)
   Genes: cdf:CD630_19190

8. Adenosyl cobinamide kinase, EC 2.7.1.156
   Adenosyl cobinamide + ATP <-> Adenosyl cobinamide phosphate + ADP + H+  (cytosol)
   Genes: cdf:CD630_34380

9. Ferroxidase, Iron Ii:Oxygen Oxidoreductase, EC 1.16.3.1
   4 Fe2+ + O2 + 4 H+ <-> 4 fe3 + 2 H2O  (cytosol)
   Genes: cdf:CD630_28650 or saci:Sinac_7157 or hcv:FTV88_2344

10. S-Adenosyl-L-methionine:precorrin-3B C17-methyltransferase, EC 2.1.1.131
   Precorrin 3B + S-Adenosyl-L-methionine <-> Precorrin 4 + S-Adenosyl-homocysteine + 2 H+  (cytosol)
   Genes: cdf:CD630_34240 or fgo:C4N16_00305

11. S-Adenosyl-L-Methionine:Cobalt-Precorrin-5B (C1)-Methyltransferase, EC 2.1.1.195
   S-Adenosyl-L-methionine + Cobalt-precorrin 5B <-> S-Adenosyl-homocysteine + Cobalt-precorrin 6 + H+  (cytosol)
   Genes: shi:Shel_21220 or pth:PTH_0951 or fpa:FPR_29210 or fpr:FP2_02770 or cdf:CD630_34290 or fpra:CG447_11805

12. precorrin-3B C17-methyltransferase, EC 2.1.1.131
   Cobalt-precorrin 3 + S-Adenosyl-L-methionine <-> Cobalt-precorrin 4 + S-Adenosyl-homocysteine + H+  (cytosol)
   Genes: cdf:CD630_34240 or fgo:C4N16_00305

13. Uroporphyrinogen Methyltransferase, EC 2.1.1.107
   2 S-Adenosyl-L-methionine + UroporphyrinogenIII <-> 2 S-Adenosyl-homocysteine + H+ + Precorrin 2  (cytosol)
   Genes: cdf:CD630_34200

14. S-adenosyl-L-methionine:precorrin-4 C11 methyltransferase, EC 2.1.1.133
   S-Adenosyl-L-methionine + Precorrin 4 <-> Precorrin 5 + S-Adenosyl-homocysteine + H+  (cytosol)
   Genes: cdf:CD630_34260

15. Precorrin-4 C11-Methyltransferase, EC 2.1.1.133
   S-Adenosyl-L-methionine + Cobalt-precorrin 4 <-> S-Adenosyl-homocysteine + Cobalt-precorrin 5  (cytosol)
   Genes: cdf:CD630_34260

16. Cobalt-Precorrin5A Hydrolase, EC 3.7.1.12
   Cobalt-precorrin 5 + H2O <-> H+ + Acetaldehyde + Cobalt-precorrin 5B  (cytosol)
   Genes: cdf:CD630_34250

17. S-Adenosyl-L-methionine:uroporphyrin-III C-methyltransferase, EC 1.3.1.76
   Precorrin 2 + NAD <-> NADH + 2 H+ + Sirohydrochlorin  (cytosol)
   Genes: cdf:CD630_34180

18. Sirohydrochlorin Ferrochelatase, EC 4.99.1.4
   Sirohydrochlorin + Fe2+ <-> Siroheme + 2 H+  (cytosol)
   Genes: cdf:CD630_34180

19. Anaerobic Cobalt Chelatase, EC 4.99.1.3
   Co2+ + Sirohydrochlorin <-> Cobalt-precorrin 2 + 2 H+  (cytosol)
   Genes: kal:KALB_1452 or cdf:CD630_34220

20. precorrin-6A reductase, EC 1.3.1.54
   NADPH + 2 H+ + Cobalt-precorrin 6 <-> Cobalt-precorrin 6B + NADP  (cytosol)
   Genes: cdf:CD630_34230

21. CobT, EC 2.4.2.21
   Dimethylbenzimidazole + Nicotinate ribonucleotide <-> alpha-Ribazole 5'-phosphate + H+ + Niacin  (cytosol)
   Genes: cdf:CD630_34390

22. alpha-ribazole 5-phosphate phosphatase, EC 3.1.3.73
   H2O + alpha-Ribazole 5'-phosphate -> alpha-Ribazole + Phosphate  (cytosol)
   Genes: cdf:CD630_34360 or thep:DYI95_010310

23. (S)-4-Amino-5-oxopentanoate 4,5-aminomutase, EC 5.4.3.8
   L-Glutamate1-semialdehyde <-> 5-Aminolevulinate  (cytosol)
   Genes: ncn:BZZ01_15460

24. 5-Aminolevulinate hydro-lyase(adding 5-aminolevulinate and, EC 4.2.1.24
   2 5-Aminolevulinate -> Porphobilinogen + 2 H2O + H+  (cytosol)
   Genes: cdf:CD630_34190

25. (4-[2-carboxyethyl]-3-[carboxymethyl]pyrrol-2-yl)methyltransferase (hydrolysing), EC 2.5.1.61, 4.3.1.8
   H2O + 4 Porphobilinogen -> 4 NH3 + Hydroxymethylbilane  (cytosol)
   Genes: cdf:CD630_34210

26. Hydroxymethylbilane hydro-lyase(cyclizing), EC 4.2.1.75
   Hydroxymethylbilane <-> UroporphyrinogenIII + H2O  (cytosol)
   Genes: ial:IALB_0540 or cdf:CD630_34200

27. Uroporphyrinogen Iii Decarboxylase, EC 4.1.1.37
   4 H+ + UroporphyrinogenIII -> 4 CO2 + CoproporphyrinogenIII  (cytosol)
   Genes: cdf:CD630_17330

28. Coproporphyrinogen-Iii:S-Adenosyl-L-Methionine Oxidoreductase(Decarboxylating), EC 1.3.98.3, 1.3.99.22
   CoproporphyrinogenIII + 2 S-Adenosyl-L-methionine <-> 2 L-Methionine + ProtoporphyrinogenIX + 2 5'-Deoxyadenosine + 2 CO2  (cytosol)
   Genes: grl:LPB144_08830 or hcv:FTV88_0524 or dca:Desca_0473 or roc:HF520_03170

29. protoporphyrinogen IX:menaquinone oxidoreductase, EC 1.3.5.3
   ProtoporphyrinogenIX + 3 mql7 <-> Protoporphyrin + 3 Menaquinol  (cytosol)
   Genes: cdf:CD630_16790 or mhaz:BHR79_08075

30. Magnesium-protoporphyrin IX chelatase, EC 6.6.1.1
   Mg + H2O + ATP + Protoporphyrin <-> Mg-protoporphyrin IX + ADP + Phosphate + 3 H+  (cytosol)
   Genes: cyb:CYB_0714

31. precorrin-6Y:NADP+ oxidoreductase, EC 1.3.1.54
   Precorrin 6B + NADP <-> Precorrin 6A + NADPH + H+  (cytosol)
   Genes: cdf:CD630_34230

32. precorrin-8X methylmutase, EC 5.4.1.2, 5.4.99.60
   Cobalt-precorrin 8 <-> H+ + Cobyrinate  (cytosol)
   Genes: cdf:CD630_34300

33. Cobyrinate:L-Glutamine Amido-Ligase (Adp-Forming), EC 6.3.5.11
   Cobyrinate + 2 H2O + 2 ATP + 2 L-Glutamine <-> Cob(II)yrinate diamide + 2 ADP + 2 Phosphate + 2 L-Glutamate + 2 H+  (cytosol)
   Genes: cdf:CD630_34340

34. rxn06887, EC 6.3.5.9
   Hydrogenobyrinate + 2 H2O + 2 ATP + 2 L-Glutamine <-> Hydrogenobyrinate diamide + 2 ADP + 2 Phosphate + 2 L-Glutamate + 2 H+  (cytosol)
   Genes: cdf:CD630_34340

35. adenosylcobyric acid synthase (glutamine-hydrolysing), EC 6.3.5.10
   Adenosyl cobyrinate diamide + 4 H2O + 4 ATP + 4 L-Glutamine <-> Adenosylcobyric acid + 4 ADP + 4 Phosphate + 4 L-Glutamate + 4 H+  (cytosol)
   Genes: cdf:CD630_34350

36. adenosylcobyric acid:(R)-1-aminopropan-2-ol ligase (ADP-forming), EC 6.3.1.10
   1-Aminopropan-2-ol + ATP + Adenosylcobyric acid <-> ADP + Phosphate + H+ + Adenosyl cobinamide  (cytosol)
   Genes: cdf:CD630_34330 or thv:ADU37_CDS17790

37. Hydrogenobyrinic-Acid-A,C-Diamide:Cobalt Cobalt-Ligase (Adp-Forming), EC 6.6.1.2
   H2O + ATP + Co2+ + Hydrogenobyrinate diamide <-> ADP + Phosphate + 5 H+ + Cob(II)yrinate diamide  (cytosol)
   Genes: ruk:A4V00_03225

38. Precorrin 8X 11,12-methylmutase, EC 5.4.1.2, 5.4.99.61
   Precorrin 8 + 3 H+ <-> Hydrogenobyrinate  (cytosol)
   Genes: cdf:CD630_34300

39. RXN-10642, EC 4.1.1.37
   UroporphyrinogenI + 4 H+ -> CoproporphyrinogenI + 4 CO2  (cytosol)
   Genes: cdf:CD630_17330

Subsystem: Porphyrin and chlorophyll metabolism